One subsystem of EMBL GEMs Clostridium cochlearium NLAE zl C224, a genome-scale metabolic model of Clostridium cochlearium NLAE zl C224: 3 reactions and 3 genes.
The model file names no subsystems; reactions are grouped by the subsystem or pathway that their identifiers have in BiGG, VMH, KEGG or MetaCyc, so a group may be only a fragment of its pathway.

1. Inositol 2-dehydrogenase, EC 1.1.1.18
   Myo-Inositol + Nicotinamide adenine dinucleotide => H+ + Nicotinamide adenine dinucleotide - reduced + 2-Inosose  (cytosol)
   Genes: WP_089868054.1

2. 3-oxoacid CoA-transferase (Succinyl-CoA: acetoacetate), EC 2.8.3.5
   Acetoacetate + Succinyl-CoA => Acetoacetyl-CoA + Succinate  (cytosol)
   Genes: CKV72_RS01805

3. Pyruvate,phosphate dikinase., EC 2.7.9.1
   ATP + Phosphate + Pyruvate => AMP + H+ + Phosphoenolpyruvate + Diphosphate  (cytosol)
   Genes: WP_089863938.1

Subsystem: Central Metabolism